MEint885_SEED_model (joshamilton/Hamilton_acI_2017), a genome-scale metabolic model of an organism or community that the file does not name: subsystems with one or two reactions
The model file names no subsystems; reactions are grouped by the subsystem or pathway that their identifiers have in BiGG, VMH, KEGG or MetaCyc, so a group may be only a fragment of its pathway.

Streptomycin biosynthesis
- Inositol 3-phosphate + H2O → L-Inositol + H+ + Phosphate in the cytosol_0. 1D-myo-Inositol 3-phosphate phosphahydrolase (EC 3.1.3.25), encoded by MEint885_CDS_1050 or MEint885_CDS_1623.

Thiamine metabolism
- Glyceraldehyde3-phosphate + H+ + Pyruvate → 1-deoxy-D-xylulose5-phosphate + CO2 in the cytosol_0. 1-Deoxy-D-xylulose-5-phosphate pyruvate-lyase (carboxylating) (EC 2.2.1.7), encoded by MEint885_CDS_1200 or MEint885_CDS_1213.
- Thiamine phosphate + ATP ⇌ ADP + TPP in the cytosol_0. ATP:thiamin-phosphate phosphotransferase (EC 2.7.4.16), encoded by MEint885_CDS_1351.

Folate biosynthesis
- ATP + Tetrahydrofolate + L-Glutamate → H+ + Phosphate + THF-L-glutamate + ADP in the cytosol_0. Tetrahydrofolate:L-glutamate gamma-ligase (ADP-forming) (EC 6.3.2.17), encoded by MEint885_CDS_1633 and MEint885_CDS_1633.
- Dihydropteroate + ATP + L-Glutamate → H+ + Dihydrofolate + Phosphate + ADP in the cytosol_0. 7,8-dihydropteroate:L-glutamate ligase (ADP-forming) (EC 6.3.2.17), encoded by MEint885_CDS_1633 and MEint885_CDS_1633.

Pentose and glucuronate interconversions
- D-Altronate → 2-keto-3-deoxygluconate + H2O in the cytosol_0. D-Altronate hydro-lyase (EC 4.2.1.7), encoded by MEint885_CDS_1715.

Methane metabolism
- ATP + D-fructose-6-phosphate ⇌ ADP + D-fructose-1,6-bisphosphate in the cytosol_0. ATP:D-fructose-6-phosphate 1-phosphotransferase (EC 2.7.1.11), encoded by MEint885_CDS_1037.

D-Glutamine and D-glutamate metabolism
- UDP-MurNAc + ATP + L-Alanine → UDP-N-acetylmuramoyl-L-alanine + H+ + Phosphate + ADP in the cytosol_0. UDP-N-acetylmuramate:L-alanine ligase (ADP-forming) (EC 6.3.2.8), encoded by MEint885_CDS_1080.
- UDP-N-acetylmuramoyl-L-alanine + D-Glutamate + ATP → H+ + Phosphate + UDP-N-acetylmuramoyl-L-alanyl-D-glutamate + ADP in the cytosol_0. UDP-N-acetylmuramoyl-L-alanine:D-glutamate ligase(ADP-forming) (EC 6.3.2.9), encoded by MEint885_CDS_1077.

Pyruvate metabolism
- H2O + (R)-S-Lactoylglutathione → H+ + GSH + D-Lactate in the cytosol_0. S-(2-Hydroxyacyl)glutathione hydrolase (EC 3.1.2.6), encoded by MEint885_CDS_1539.
- 2 H+ + Oxaloacetate + Phosphate ⇌ H2O + CO2 + Phosphoenolpyruvate in the cytosol_0. Orthophosphate:oxaloacetate carboxyl-lyase (phosphorylating) (EC 4.1.1.31), encoded by MEint885_CDS_1656.

Glycerophospholipid metabolism
- NADP + Glycerol-3-phosphate ⇌ H+ + Glycerone-phosphate + NADPH in the cytosol_0. sn-Glycerol-3-phosphate:NADP+ 2-oxidoreductase (EC 1.1.1.261), encoded by MEint885_CDS_1354.
- Glycerol-3-phosphate + NAD ⇌ H+ + NADH + Glycerone-phosphate in the cytosol_0. sn-Glycerol-3-phosphate:NAD+ 2-oxidoreductase (EC 1.1.1.8), encoded by MEint885_CDS_1354.

Butanoate metabolism
- H+ + ATP + Acetoacetate + CoA → AMP + PPi + Acetoacetyl-CoA in the cytosol_0. Acetoacetate:CoA ligase (AMP-forming) (EC 6.2.1.16), encoded by MEint885_CDS_1228 and unknown gene.

Glutathione metabolism
- H2O + Cys-Gly ⇌ L-Cysteine + Glycine in the cytosol_0. membrane alanyl aminopeptidase (EC 3.4.13.3), encoded by MEint885_CDS_1544 or MEint885_CDS_1296.

Carbon fixation in photosynthetic organisms
- Glyceraldehyde3-phosphate + D-fructose-6-phosphate ⇌ D-Erythrose4-phosphate + D-Xylulose5-phosphate in the cytosol_0. D-Fructose 6-phosphate:D-glyceraldehyde-3-phosphate glycolaldehyde (EC 2.2.1.1), encoded by MEint885_CDS_915.

ATP biosynthesis
- 4 H+ [extracellular_0] + Phosphate [cytosol_0] + ADP [cytosol_0] ⇌ ATP [cytosol_0] + 3 H+ [cytosol_0] + H2O [cytosol_0]. ATP synthase (four protons for one ATP) (EC 3.6.3.14), encoded by unknown genes and MEint885_CDS_987 and (MEint885_CDS_1239 or MEint885_CDS_983) and (MEint885_CDS_1706 or MEint885_CDS_990) and (MEint885_CDS_1707 or MEint885_CDS_989) and MEint885_CDS_988 and unknown gene and MEint885_CDS_1705.

sedoheptulose bisphosphate bypass
- Sedoheptulose7-phosphate + ATP ⇌ ADP + Sedoheptulose 1,7-bisphosphate in the cytosol_0. ATP:Sedoheptulose 7-phosphate 1-phosphotransferase (EC 2.7.1.11), encoded by MEint885_CDS_1037.

long-chain fatty acid activation
- ocdca + H+ + ATP + CoA → AMP + PPi + strcoa in the cytosol_0. fatty-acid--CoA ligase (octadecanoate) (EC 6.2.1.3), encoded by MEint885_CDS_1228.
- H+ + ATP + Myristic acid + CoA → Myristoyl-CoA + AMP + PPi in the cytosol_0. fatty-acid--CoA ligase (tetradecanoate) (EC 6.2.1.3), encoded by MEint885_CDS_1228.

Fatty Acid Degradation
- (S)-3-Hydroxybutyryl-CoA ⇌ Crotonyl-CoA + H2O in the cytosol_0. (S)-3-Hydroxybutanoyl-CoA hydro-lyase (EC 4.2.1.17), encoded by MEint885_CDS_954 or MEint885_CDS_877.
- 2 Acetyl-CoA ⇌ CoA + Acetoacetyl-CoA in the cytosol_0. Acetyl-CoA:acetyl-CoA C-acetyltransferase (EC 2.3.1.16), encoded by MEint885_CDS_1215.

Glycerolipid metabolism
- ATP + Glycerol ⇌ Glycerol-3-phosphate + ADP in the cytosol_0. ATP:glycerol 3-phosphotransferase (EC 2.7.1.30), encoded by MEint885_CDS_1261.
- H2O + NAD + D-Glyceraldehyde → 2 H+ + NADH + Glycerate in the cytosol_0. D-Glyceraldehyde:NAD+ oxidoreductase (EC 1.2.1.3), encoded by MEint885_CDS_848 or MEint885_CDS_1699.

beta-Alanine metabolism
- NAD + CoA + 3-Oxopropanoate ⇌ CO2 + NADH + Acetyl-CoA in the cytosol_0. 3-Oxopropanoate:NAD+ oxidoreductase (decarboxylating, (EC 1.2.1.18), encoded by MEint885_CDS_1504 or MEint885_CDS_1316.

superpathway of histidine, purine, and pyrimidine biosynthesis
- Ubiquinone-8 + S-Dihydroorotate → Ubiquinol-8 + Orotate in the cytosol_0. dihydoorotic acid dehydrogenase (quinone8) (EC 1.3.3.1), encoded by MEint885_CDS_1555 and MEint885_CDS_1556.

Starch and sucrose metabolism
- ATP + Glucose-1-phosphate ⇌ ADPglucose + PPi in the cytosol_0. ATP:alpha-D-glucose-1-phosphate adenyltransferase (EC 2.7.7.27), encoded by MEint885_CDS_1038 and unknown gene.
- Maltose + H2O → 2 D-Glucose in the cytosol_0. alpha-D-Glucoside glucohydrolase (EC 3.2.1.20), encoded by (MEint885_CDS_1332 or MEint885_CDS_1456) or (MEint885_CDS_1410 or MEint885_CDS_1409).

Phenylalanine metabolism
- L-Phenylalanine + 2-Oxoglutarate ⇌ Phenylpyruvate + L-Glutamate in the cytosol_0. L-Phenylalanine:2-oxoglutarate aminotransferase (EC 2.6.1.58), encoded by MEint885_CDS_890 and unknown gene.

aerobic respiration I (cytochrome c)
- Succinate + Ubiquinone-8 ⇌ Ubiquinol-8 + Fumarate in the cytosol_0. succinate dehydrogenase (irreversible) (EC 1.3.99.1), encoded by (MEint885_CDS_1695 and MEint885_CDS_1694) or MEint885_CDS_1694.

enterobacterial common antigen biosynthesis
- UDP-N-acetylglucosamine + Undecaprenylphosphate ⇌ UMP + Undecaprenyl diphospho N-acetyl-glucosamine in the cytosol_0. UDP-N-acetylglucosamine:undecaprenylphosphate N-acetylglucosamine -1-phosphate transferase (EC 2.7.8.33), encoded by MEint885_CDS_1237 or MEint885_CDS_981.

Fructose and mannose metabolism
- D-mannose-6-phosphate ⇌ D-Mannose1-phosphate in the cytosol_0. D-Mannose 6-phosphate 1,6-phosphomutase (EC 5.4.2.8), encoded by MEint885_CDS_1645 or MEint885_CDS_1096.

Carbon fixation pathways in prokaryotes
- FADH2 + Fumarate → Succinate + FAD in the cytosol_0. Succinate:(acceptor) oxidoreductase (EC 1.3.99.1), encoded by MEint885_CDS_1695 and unknown gene and MEint885_CDS_1694.

D-Alanine metabolism
- ATP + 2 D-Alanine → H+ + Phosphate + Ala-Ala + ADP in the cytosol_0. D-AlanineD-Alanine ligase (ADP-forming) (EC 6.3.2.4), encoded by MEint885_CDS_1353.

Nitrogen metabolism
- 2 H+ + Carbamate ⇌ NH3 + CO2 in the cytosol_0. carbamate hydro-lyase (EC 4.2.1.104), encoded by unknown gene.

aminopropanol phosphate biosynthesis II
- L-2-Amino-acetoacetate + H+ → Aminoacetone + CO2 in the cytosol_0. L-2-amino-3-oxobutanoate decarboxylation (spontaneous), encoded by unknown gene.

Tropane, piperidine and pyridine alkaloid biosynthesis
- 2-Aminoadipate 6-semialdehyde → delta1-Piperideine-6-L-carboxylate + H+ + H2O in the cytosol_0. 2-Aminoadipate 6-semialdehyde (EC 1.4.1.18), encoded by unknown gene.

Lysine degradation
- 2-Oxo-6-aminocaproate → delta1-Piperideine-2-carboxylate + H+ + H2O in the cytosol_0. 6-Amino-2-oxohexanoate cyclation, encoded by unknown gene.